# Cardiolipin Biosynthesis CL(i-13:0/a-15:0/i-14:0/a-21:0) (SMP0055734, PW056651)

Organism: Homo sapiens
Category: Disease

## Description
Cardiolipin (CL) is an important component of the inner mitochondrial membrane where it constitutes about 20% of the total lipid composition. It is essential for the optimal function of numerous enzymes that are involved in mitochondrial energy metabolism. (Wikipedia) Cardiolipin biosynthesis occurs mainly in the mitochondria, but there also exists an alternative synthesis route for CDP-diacylglycerol that takes place in the endoplasmic reticulum. This second route may supplement this pathway. All membrane-localized enzymes are coloured dark green in the image. First, dihydroxyacetone phosphate (or glycerone phosphate) from glycolysis is used by the cytosolic enzyme glycerol-3-phosphate dehydrogenase [NAD(+)] to synthesize sn-glycerol 3-phosphate. Second, the mitochondrial outer membrane enzyme glycerol-3-phosphate acyltransferase esterifies an acyl-group to the sn-1 position of sn-glycerol 3-phosphate to form 1-acyl-sn-glycerol 3-phosphate (lysophosphatidic acid or LPA). Third, the enzyme 1-acyl-sn-glycerol-3-phosphate acyltransferase converts LPA into phosphatidic acid (PA or 1,2-diacyl-sn-glycerol 3-phosphate) by esterifying an acyl-group to the sn-2 position of the glycerol backbone. PA is then transferred to the inner mitochondrial membrane to continue cardiolipin synthesis. Fourth, magnesium-dependent phosphatidate cytidylyltransferase catalyzes the conversion of PA into CDP-diacylglycerol. Fifth, CDP-diacylglycerol--glycerol-3-phosphate 3-phosphatidyltransferase synthesizes phosphatidylglycerophosphate (PGP). Sixth, phosphatidylglycerophosphatase and protein-tyrosine phosphatase dephosphorylates PGP to form phosphatidylglycerol (PG). Last, cardiolipin synthase catalyzes the synthesis of cardiolipin by transferring a phosphatidyl group from a second CDP-diacylglycerol to PG. It requires a divalent metal cation cofactor. Newly synthesized cardiolipins undergo remodeling, a process carried out by the enzyme tafazzin. A mutated tafazzin gene disrupts this post-synthetic remodeling and causes Barth syndrome (BTHS), an X-linked human disease (PMID: 16973164). BTHS patients seem to lack acyl specificity and consequently, many potential cardiolipin species can exist (PMID: 16226238).

## Reactions and transport
1. NADH + Dihydroxyacetone phosphate + Hydrogen Ion => NAD + Glycerol 3-phosphate; catalyst: Glycerol-3-phosphate dehydrogenase [NAD(+)], cytoplasmic (GPD1)
2. Isotridecanoyl-CoA + Glycerol 3-phosphate => Coenzyme A + LPA(i-13:0/0:0); catalyst: Glycerol-3-phosphate acyltransferase 1, mitochondrial (GPAM)
3. LPA(i-13:0/0:0) + Anteisopentadecanoyl-CoA => Coenzyme A + PA(i-13:0/a-15:0); catalyst: 1-acyl-sn-glycerol-3-phosphate acyltransferase epsilon (AGPAT5)
4. Cytidine triphosphate + PA(i-13:0/a-15:0) => CDP-DG(i-13:0/a-15:0) + Pyrophosphate; catalyst: Phosphatidate cytidylyltransferase 2 (CDS2); EC 2.7.7.41
5. CDP-DG(i-13:0/a-15:0) + Glycerol 3-phosphate => PGP(i-13:0/a-15:0) + Cytidine monophosphate; catalyst: CDP-diacylglycerol--glycerol-3-phosphate 3-phosphatidyltransferase, mitochondrial (PGS1); EC 2.7.8.5
6. PGP(i-13:0/a-15:0) + Water => PG(i-13:0/a-15:0) + Phosphate; catalyst: Phosphatidylglycerophosphatase and protein-tyrosine phosphatase 1 (PTPMT1)
7. PG(i-13:0/a-15:0) + CDP-DG(i-14:0/a-21:0) => Cytidine monophosphate + CL(i-13:0/a-15:0/i-14:0/a-21:0); catalyst: Cardiolipin synthase (CRLS1)

## Linked pathways
Glycolysis via Dihydroxyacetone phosphate

## Proteins
Phosphatidate cytidylyltransferase 2 (CDS2, O95674); Cardiolipin synthase (CRLS1, Q9UJA2); CDP-diacylglycerol--glycerol-3-phosphate 3-phosphatidyltransferase, mitochondrial (PGS1, Q32NB8); Glycerol-3-phosphate acyltransferase 1, mitochondrial (GPAM, Q9HCL2); Glycerol-3-phosphate dehydrogenase [NAD(+)], cytoplasmic (GPD1, P21695); Phosphatidylglycerophosphatase and protein-tyrosine phosphatase 1 (PTPMT1, Q8WUK0); 1-acyl-sn-glycerol-3-phosphate acyltransferase epsilon (AGPAT5, Q9NUQ2)

## Metabolites
Anteisopentadecanoyl-CoA; CDP-DG(i-13:0/a-15:0); CDP-DG(i-14:0/a-21:0); CL(i-13:0/a-15:0/i-14:0/a-21:0); Coenzyme A; Cytidine monophosphate; Cytidine triphosphate; Dihydroxyacetone phosphate; Glycerol 3-phosphate; Hydrogen Ion; Isotridecanoyl-CoA; LPA(i-13:0/0:0); NAD; NADH; PA(i-13:0/a-15:0); PG(i-13:0/a-15:0); PGP(i-13:0/a-15:0); Phosphate; Pyrophosphate; Water

## References
PMID 16678169, PMID 21173190, PMID 22409430, PMID 18238778, PMID 16460752, PMID 24549054, PMID 7772607, PMID 14702039, PMID 17974005